One subsystem of Path2Models BMID000000142432, a genome-scale metabolic model of Mycobacterium intracellulare (strain ATCC 13950 / DSM 43223 / JCM 6384 / NCTC 13025 / 3600): 19 reactions and 46 genes.
The model assigns no subsystems; reactions are grouped by the KEGG pathway of their KEGG reaction, so a group may be only a fragment of its pathway. Arrows are two-way because the pipeline did not curate directions.

1. R02601, EC 4.2.1.-, 4.2.1.80
   H2O + 2-Hydroxy-2,4-pentadienoate <=> 4-hydroxy-2-oxopentanoate  (intracellular)
   Genes: OCU_RS27645 [OCU_05390] or OCU_RS32420 [OCU_15220]

2. 4-hydroxy-2-oxopentanoate pyruvate-lyase (acetaldehyde-forming), EC 4.1.3.39
   pyruvate + acetaldehyde <=> 4-hydroxy-2-oxopentanoate  (intracellular)
   Genes: dmpG [OCU_05410] or dmpG [OCU_15050]

3. R04376, EC 1.13.11.16
   H(+) + 2-Hydroxy-6-oxonona-2,4-diene-1,9-dioate <=> dioxygen + 3-(2,3-dihydroxyphenyl)propanoate  (intracellular)
   Genes: OCU_RS28625 [OCU_07360] or OCU_RS32235 [OCU_14800]

4. 3-(3-hydroxyphenyl)propanoate,NADH:oxygen oxidoreductase (2-hydroxylating), EC 1.14.13.127
   H2O + NAD(+) + 3-(2,3-dihydroxyphenyl)propanoate <=> H(+) + NADH(2-) + 3-(3-hydroxyphenyl)propanoate + dioxygen  (intracellular)
   Genes: OCU_RS28620 [OCU_07350]

5. (2E)-3-(3-hydroxyphenyl)prop-2-enoate,NADH:oxygen oxidoreductase (2-hydroxylating), EC 1.14.13.127
   H(+) + NADH(2-) + 3-coumarate + dioxygen <=> 2,3-dihydroxy-trans-cinnamate + H2O + NAD(+)  (intracellular)
   Genes: OCU_RS28620 [OCU_07350]

6. R06788, EC 1.13.11.16
   H(+) + 2-hydroxy-6-ketononatrienedioate <=> 2,3-dihydroxy-trans-cinnamate + dioxygen  (intracellular)
   Genes: OCU_RS28625 [OCU_07360] or OCU_RS32235 [OCU_14800]

7. Phenethylamine:oxygen oxidoreductase (deaminating), EC 1.4.3.21, 1.4.3.22, 1.4.3.4, 1.4.3.6
   H2O + dioxygen + phenylethylamine <=> NH4(+) + hydrogen peroxide + phenylacetaldehyde  (intracellular)
   Genes: OCU_RS30705 [OCU_11590] or OCU_RS43960 [OCU_39050]

8. D-phenylalanine:acceptor oxidoreductase (deaminating), EC 1.4.99.1
   H2O + D-phenylalanine zwitterion + an oxidized electron acceptor <=> NH4(+) + keto-phenylpyruvate + AH2  (intracellular)
   Genes: OCU_RS34650 [OCU_19790]

9. 2-phenylacetamide amidohydrolase, EC 3.5.1.4
   H(+) + H2O + 2-phenylacetamide <=> H(+) + NH4(+) + phenylacetate  (intracellular)
   Genes: OCU_RS32595 [OCU_15590] or OCU_RS34875 [OCU_20260] or OCU_RS42375 [OCU_35820]

10. L-phenylalanine:NAD+ oxidoreductase (deaminating), EC 1.4.1.20, 1.4.1.9
   H2O + NAD(+) + L-phenylalanine <=> H(+) + NADH(2-) + NH4(+) + keto-phenylpyruvate  (intracellular)
   Genes: OCU_RS26280 [OCU_02600] or cobC [OCU_22130] or OCU_RS39650 [OCU_30190] or OCU_RS45820 [OCU_42880]

11. (S)-3-hydroxyacyl-CoA:NAD+ oxidoreductase, EC 1.1.1.157, 1.1.1.35
   H(+) + NADH(2-) + 3-oxoadipyl-CoA(5-) <=> 3-hydroxyadipyl-CoA + NAD(+)  (intracellular)
   Genes: OCU_RS47085 [OCU_45470] or OCU_RS29210 [OCU_08540]

12. (3S)-3-hydroxyacyl-CoA hydro-lyase, EC 4.2.1.17
   H2O + 2,3-didehydroadipoyl-CoA <=> 3-hydroxyadipyl-CoA  (intracellular)
   Genes: OCU_RS26265 [OCU_02570] or echA20 [OCU_05230] or OCU_RS27735 [OCU_05570] or OCU_RS27850 [OCU_05820] or OCU_RS29445 [OCU_09020] or OCU_RS29725 [OCU_09580] or OCU_RS30405 [OCU_10980] or OCU_RS30410 [OCU_10990] or OCU_RS30840 [OCU_11890] or OCU_RS31765 [OCU_13850] or OCU_RS33640 [OCU_17660] or OCU_RS34575 [OCU_19620] or OCU_RS40250 [OCU_31480] or OCU_RS41510 [OCU_34070] or OCU_RS42075 [OCU_35220] or OCU_RS43145 [OCU_37380] or OCU_RS46195 [OCU_43650] or OCU_RS46205 [OCU_43670] or OCU_RS46390 [OCU_44020] or OCU_RS47150 [OCU_45610] or OCU_RS48590 [OCU_48680] or OCU_RS29210 [OCU_08540]

13. acetaldehyde:NAD+ oxidoreductase (CoA-acetylating), EC 1.2.1.10
   H(+) + NADH(2-) + acetyl-CoA(4-) <=> CoA + acetaldehyde + NAD(+)  (intracellular)
   Genes: OCU_RS27650 [OCU_05400] or OCU_RS32345 [OCU_15060]

14. L-Phenylalanine:oxygen oxidoreductase (deaminating), EC 1.4.3.2
   H2O + dioxygen + L-phenylalanine <=> NH4(+) + keto-phenylpyruvate + hydrogen peroxide  (intracellular)
   Genes: OCU_RS26280 [OCU_02600] or cobC [OCU_22130] or OCU_RS39650 [OCU_30190] or OCU_RS45820 [OCU_42880]

15. L-Phenylalanine:2-oxoglutarate aminotransferase, EC 2.6.1.1, 2.6.1.24, 2.6.1.42, 2.6.1.5, 2.6.1.57, 2.6.1.58, 2.6.1.60, 2.6.1.7, 2.6.1.9
   2-oxoglutarate + L-phenylalanine <=> keto-phenylpyruvate + L-glutamate  (intracellular)
   Genes: OCU_RS26280 [OCU_02600] or cobC [OCU_22130] or OCU_RS39650 [OCU_30190] or OCU_RS45820 [OCU_42880]

16. L-phenylalanine:pyruvate aminotransferase, EC 2.6.1.58
   pyruvate + L-phenylalanine <=> keto-phenylpyruvate + L-alanine zwitterion  (intracellular)
   Genes: OCU_RS26280 [OCU_02600] or cobC [OCU_22130] or OCU_RS39650 [OCU_30190] or OCU_RS45820 [OCU_42880]

17. L-Phenylalanine:oxygen 2-oxidoreductase (decarboxylating), EC 1.11.1.21, 1.11.1.7
   dioxygen + L-phenylalanine <=> CO(2) + 2-phenylacetamide  (intracellular)
   Genes: katG [OCU_25660]

18. 2-(1,2-epoxy-1,2-dihydrophenyl)acetyl-CoA isomerase, EC 5.3.3.18
   oxepin-CoA <=> 2-(1,2-epoxy-1,2-dihydrophenyl)acetyl-CoA  (intracellular)
   Genes: OCU_RS32175 [OCU_14680] or OCU_RS33150 [OCU_16680] or OCU_RS34495 [OCU_19450] or OCU_RS34505 [OCU_19470]

19. R09839
   CoA + 3-oxo-5,6-dehydrosuberyl-CoA <=> acetyl-CoA(4-) + 2,3-didehydroadipoyl-CoA  (intracellular)
   Genes: OCU_RS32175 [OCU_14680] or OCU_RS33150 [OCU_16680] or OCU_RS34495 [OCU_19450] or OCU_RS34505 [OCU_19470]

Subsystem: Phenylalanine metabolism